A KEGG organism pathway
Organism: Dehalobacter sp. TBBPA1 (Prokaryotes > Bacteria > Clostridia > Dehalobacter)
Projected from a reference pathway through KEGG orthologs, so not all of it need apply to this organism.
Only part of this genome's gene assignments is listed here.

Genes:
* groL (AB3489_03340): chaperonin GroEL [K04077; EC 5.6.1.7]

The pathway described above: Integrated stress response (ISR) signaling pathway - Dehalobacter sp. TBBPA1
KEGG pathway deht04156
Class: Cellular Processes > Cell growth and death
